571933.10 (emmamglass/ProbioticsAndWomensHealth): Peptidoglycan biosynthesis
Organism: Piscibacillus halophilus
6 reactions and 15 genes.
The model file names no subsystems; reactions are grouped by the subsystem or pathway that their identifiers have in BiGG, VMH, KEGG or MetaCyc, so a group may be only a fragment of its pathway.
The model names genes by KEGG entries, such as hmo:HM1_1592. These are probably homologs, not this organism's own genes.

- UDP-N-acetylmuramoyl-L-alanyl-D-glutamyl-L-lysine + ATP + Ala-Ala <-> UDP-N-acetylmuramoyl-L-alanyl-D-glutamyl-L-lysyl-D-alanyl-D-alanine + ADP + Phosphate + H+ in the cytosol. Udp-N-Acetylmuramoyl-L-Alanyl-D-Glutamyl-L-Lysine:Alanyl-D-Alanine Ligase (Adp-Forming) (EC 6.3.2.10), encoded by hmo:HM1_1592 or psyo:PB01_01875 or slac:SKTS_14590 or lys:LBYS11_08350 or ocn:CUC15_08720 or hmn:HM131_12280 or halk:CUU95_12670 or dsf:UWK_01734 or spos:DV702_09960.
- Bactoprenyl diphosphate + H2O -> Undecaprenylphosphate + Phosphate + 2 H+ in the cytosol. Undecaprenyl-diphosphate phosphohydrolase (EC 3.6.1.27), encoded by vim:GWK91_01295 or bkw:BkAM31D_19225 or pih:UB51_13905.
- UDPMurAc(oyl-L-Ala-D-gamma-Glu-L-Lys-D-Ala-D-Ala) + Undecaprenylphosphate <-> MurAc(oyl-L-Ala-D-gamma-Glu-L-Lys-D-Ala-D-Ala)-diphospho- undecaprenol + UMP in the cytosol. Udpmurac(Oyl-L-Ala-D-Gamma-Glu-L-Lys-D-Ala-D-Ala):Undecaprenyl-Phosphate Phospho-N-Acetylmuramoyl-Pentapeptide-Transferase (EC 2.7.8.13), encoded by vig:BKP57_19445.
- Undecaprenylphosphate + UDP-N-acetylmuramoyl-L-alanyl-D-glutamyl-6-carboxy-L-lysyl-D-alanyl- D-alanine <-> UMP + Undecaprenyl-diphospho-N-acetylmuramoyl-L-alanyl-D-glutamyl-meso-2-6-diaminopimeloyl-D-alanyl-D-alanine in the cytosol. Udp-N-Acetylmuramoyl-L-Alanyl-Gamma-D-Glutamyl-Meso-2,6-Diaminopimeloyl-D-Alanyl-D-Alanine:Undecaprenyl-Phosphate Phospho-N-Acetylmuramoyl-Pentapeptide-Transferase (EC 2.7.8.13), encoded by vig:BKP57_19445.
- Undecaprenyl-diphospho-N-acetylmuramoyl-L-alanyl-D-glutamyl-meso-2-6-diaminopimeloyl-D-alanyl-D-alanine + UDP-N-acetylglucosamine <-> Undecaprenyl-diphospho-N-acetylmuramoyl--N-acetylglucosamine-L-ala-D-glu-meso-2-6-diaminopimeloyl-D-ala-D-ala + UDP in the cytosol. Udp-N-Acetyl-D-Glucosamine:Undecaprenyl-Diphospho-N-Acetylmuramoyl-L-Alanyl-Gamma-D-Glutamyl-Meso-2,6-Diaminopimeloyl-D-Alanyl-D-Alanine 4-Beta-N-Acetylglucosaminlytransferase (EC 2.4.1.227), encoded by lxy:O159_16300 or vim:GWK91_00600.
- MurAc(oyl-L-Ala-D-gamma-Glu-L-Lys-D-Ala-D-Ala)-diphospho- undecaprenol + UDP-N-acetylglucosamine <-> Undecaprenyl-diphospho-N-acetylmuramoyl-(N-acetylglucosamine)-L-alanyl-gamma-D-glutamyl-L-lysyl-D-alanyl-D-alanine + UDP in the cytosol. Udp-N-Acetyl-D-Glucosamine:N-Acetyl-Alpha-D-Muramyl(Oyl-L-Ala-Gamma-D-Glu-L-Lys-D-Ala-D-Ala)-Diphosphoundecaprenol 4-Beta-N-Acetylglucosaminlytransferase (EC 2.4.1.227), encoded by lxy:O159_16300 or vim:GWK91_00600.